Cardiolipin Biosynthesis CL(a-13:0/i-16:0/i-16:0/i-24:0)[rac] (SMP0567919)

Organism: Bos taurus
Category: Metabolite Pathway / Metabolic
Propagated by homology from SMP0440065

Description
Cardiolipin (CL) is an important component of the inner mitochondrial membrane where it constitutes about 20% of the total lipid composition. It is essential for the optimal function of numerous enzymes that are involved in mitochondrial energy metabolism (Wikipedia). Cardiolipin biosynthesis occurs mainly in the mitochondria, but there also exists an alternative synthesis route for CDP-diacylglycerol that takes place in the endoplasmic reticulum. This second route may supplement this pathway. All membrane-localized enzymes are coloured dark green in the image. First, dihydroxyacetone phosphate (or glycerone phosphate) from glycolysis is used by the cytosolic enzyme glycerol-3-phosphate dehydrogenase [NAD(+)] to synthesize sn-glycerol 3-phosphate. Second, the mitochondrial outer membrane enzyme glycerol-3-phosphate acyltransferase esterifies an acyl-group to the sn-1 position of sn-glycerol 3-phosphate to form 1-acyl-sn-glycerol 3-phosphate (lysophosphatidic acid or LPA). Third, the enzyme 1-acyl-sn-glycerol-3-phosphate acyltransferase converts LPA into phosphatidic acid (PA or 1,2-diacyl-sn-glycerol 3-phosphate) by esterifying an acyl-group to the sn-2 position of the glycerol backbone. PA is then transferred to the inner mitochondrial membrane to continue cardiolipin synthesis. Fourth, magnesium-dependent phosphatidate cytidylyltransferase catalyzes the conversion of PA into CDP-diacylglycerol. Fifth, CDP-diacylglycerol--glycerol-3-phosphate 3-phosphatidyltransferase synthesizes phosphatidylglycerophosphate (PGP). Sixth, phosphatidylglycerophosphatase and protein-tyrosine phosphatase dephosphorylates PGP to form phosphatidylglycerol (PG). Last, cardiolipin synthase catalyzes the synthesis of cardiolipin by transferring a phosphatidyl group from a second CDP-diacylglycerol to PG. It requires a divalent metal cation cofactor.

Proteins
Glycerol-3-phosphate dehydrogenase [NAD(+)], cytoplasmic (GPD1, Q5EA88); Glycerol-3-phosphate dehydrogenase [NAD(+)], cytoplasmic (GPD1, Q2HJE6); Phosphatidate cytidylyltransferase 2 (CDS2, A0JNC1); CDP-diacylglycerol--glycerol-3-phosphate 3-phosphatidyltransferase, mitochondrial (PGS1, Q2KJ28); Glycerol-3-phosphate acyltransferase; 1-Acyl-sn-glycerol-3-phosphate acyltransferase epsilon; Phosphatidylglycerophosphatase and protein-tyrosine phosphatase 1; Cardiolipin synthase

Genes in the diagram
GPAM, AGPAT4, PTPMT1, CRLS1

Metabolites
Anteisotridecanoyl-CoA; CDP-DG(a-13:0/i-16:0); CDP-DG(i-16:0/i-24:0); Coenzyme A; Cytidine monophosphate; Cytidine triphosphate; Dihydroxyacetone phosphate; Glycerol 3-phosphate; Hydrogen Ion; Isohexadecanoyl-CoA; LysoPA(a-13:0/0:0); NAD; NADH; PA(a-13:0/i-16:0); PG(16:0/16:0); PGP(a-13:0/i-16:0); Phosphate; Pyrophosphate; Water

Reactions among these elements
1. Dihydroxyacetone phosphate + NADH => Glycerol 3-phosphate + NAD; catalysed by Glycerol-3-phosphate dehydrogenase [NAD(+)], cytoplasmic (GPD1)
2. Anteisotridecanoyl-CoA + Glycerol 3-phosphate => Coenzyme A + LysoPA(a-13:0/0:0); catalysed by Glycerol-3-phosphate acyltransferase
3. LysoPA(a-13:0/0:0) + Isohexadecanoyl-CoA => PA(a-13:0/i-16:0) + Coenzyme A; catalysed by 1-Acyl-sn-glycerol-3-phosphate acyltransferase epsilon
4. Cytidine triphosphate + PA(a-13:0/i-16:0) => Pyrophosphate + CDP-DG(a-13:0/i-16:0); catalysed by Phosphatidate cytidylyltransferase 2
5. CDP-DG(a-13:0/i-16:0) + Glycerol 3-phosphate => PGP(a-13:0/i-16:0) + Cytidine monophosphate; catalysed by CDP-diacylglycerol--glycerol-3-phosphate 3-phosphatidyltransferase, mitochondrial

References
PMID 16305752, PMID 16276094, PMID 19393038